AGORA2 Helicobacter pylori GAM260BSi: CoA synthesis
Organism: Helicobacter pylori GAM260BSi
11 reactions and 10 genes.
Reactions are grouped by the subsystem they have in other AGORA2 strains.

reaction | equation | compartment | EC | gene rule | PMID
ACPS1: acyl-carrier protein synthase | apoprotein + CoA => acyl carrier protein + H+ + adenosine 3,5-bismonophosphate(4-) | cytoplasm | 2.7.8.7 | HMPREF1418_RS02350 | -
MOHMT: 3-methyl-2-oxobutanoate hydroxymethyltransferase | 3-methyl-2-oxobutanoate + H2O + 5,10-Methylenetetrahydrofolate => 2-Dehydropantoate + 5,6,7,8-Tetrahydrofolate | cytoplasm | 2.1.2.11 | 1159046.3.1303.peg | -
DPRr: 2 dehydropantoate 2 reductase | 2-Dehydropantoate + H+ + NADPH <=> NADP+ + (R)-Pantoate | cytoplasm | 1.1.1.169 | WP_001954358.1 or HMPREF1418_RS04420 | -
PANTS: pantothenate synthase | beta-alanine + ATP + (R)-Pantoate => AMP + H+ + (R)-Pantothenate + Diphosphate | cytoplasm | 6.3.2.1 | 1159046.3.653.peg | -
PNTK: Pantothenate Kinase | ATP + (R)-Pantothenate => D-4-Phosphopantothenate + ADP + H+ | cytoplasm | 2.7.1.33 | 1159046.3.807_9.peg | -
PPNCL3: Phosphopantothenate-Cysteine Ligase | D-4-Phosphopantothenate + ATP + L-cysteine => N-((R)-4-Phosphopantothenoyl)-L-cysteine + AMP + H+ + Diphosphate | cytoplasm | 6.3.2.-, 6.3.2.5 | HMPREF1418_RS02520 | -
PPCDC: Phosphopantothenoylcysteine Decarboxylase | N-((R)-4-Phosphopantothenoyl)-L-cysteine + H+ => CO2 + Pantetheine 4-phosphate | cytoplasm | 4.1.1.36 | 1159046.3.53.peg | -
PTPAT: Phosphopantetheine Adenylyltransferase (Ec 2.7.7.3) | ATP + H+ + Pantetheine 4-phosphate => Dephospho-CoA + Diphosphate | cytoplasm | - | 1159046.3.478_15.peg | -
DPCOAK: Dephospho Coenzyme A Kinase | ATP + Dephospho-CoA => ADP + CoA + H+ | cytoplasm | 2.7.1.24 | 1159046.3.44_12.peg | -
r0578: ATP:Pantothenate 4-Phosphotransferase | ATP + pantetheine <=> ADP + H+ + Pantetheine 4-phosphate | cytoplasm | 2.7.1.33 | 1159046.3.807_9.peg | -
r0671: (R)-4-Phosphopantothenate:L-Cysteine Ligase Ec:6.3.2.5 | D-4-Phosphopantothenate + CTP + L-cysteine => N-((R)-4-Phosphopantothenoyl)-L-cysteine + CMP + H+ + Diphosphate | cytoplasm | 6.3.2.5 | 1159046.3.53.peg | -